# Cardiolipin Biosynthesis CL(18:1(9Z)/20:4(5Z,8Z,11Z,14Z)/20:4(8Z,11Z,14Z,17Z)/22:1(13Z)) (SMP0099535, PW100558)

Organism: Drosophila melanogaster
Category: Metabolic

## Summary
Cardiolipin (CL) is an important component of the inner mitochondrial membrane where it constitutes about 20% of the total lipid composition. It is essential for the optimal function of numerous enzymes that are involved in mitochondrial energy metabolism (Wikipedia). Cardiolipin biosynthesis occurs mainly in the mitochondria, but there also exists an alternative synthesis route for CDP-diacylglycerol that takes place in the endoplasmic reticulum. This second route may supplement this pathway. All membrane-localized enzymes are coloured dark green in the image. First, dihydroxyacetone phosphate (or glycerone phosphate) from glycolysis is used by the cytosolic enzyme glycerol-3-phosphate dehydrogenase [NAD(+)] to synthesize sn-glycerol 3-phosphate. Second, the mitochondrial outer membrane enzyme glycerol-3-phosphate acyltransferase esterifies an acyl-group to the sn-1 position of sn-glycerol 3-phosphate to form 1-acyl-sn-glycerol 3-phosphate (lysophosphatidic acid or LPA). Third, the enzyme 1-acyl-sn-glycerol-3-phosphate acyltransferase converts LPA into phosphatidic acid (PA or 1,2-diacyl-sn-glycerol 3-phosphate) by esterifying an acyl-group to the sn-2 position of the glycerol backbone. PA is then transferred to the inner mitochondrial membrane to continue cardiolipin synthesis. Fourth, magnesium-dependent phosphatidate cytidylyltransferase catalyzes the conversion of PA into CDP-diacylglycerol. Fifth, CDP-diacylglycerol--glycerol-3-phosphate 3-phosphatidyltransferase synthesizes phosphatidylglycerophosphate (PGP). Sixth, phosphatidylglycerophosphatase and protein-tyrosine phosphatase dephosphorylates PGP to form phosphatidylglycerol (PG). Last, cardiolipin synthase catalyzes the synthesis of cardiolipin by transferring a phosphatidyl group from a second CDP-diacylglycerol to PG. It requires a divalent metal cation cofactor.

## Proteins
Phosphatidate cytidylyltransferase (CdsA-RA, B6IDT4); BcDNA.GH07066 (mino, Q9Y137); 1-acyl-sn-glycerol-3-phosphate acyltransferase (Agpat1, Q9VYJ4); Glycerol-3-phosphate dehydrogenase [NAD(+)], cytoplasmic (Gpdh, Q9VML0); CDP-diacylglycerol--glycerol-3-phosphate 3-phosphatidyltransferase (PL D, Q9VE36); Phosphatidylglycerophosphatase and protein-tyrosine phosphatase 1 (PTPMT1, Q9VCI6); Probable cardiolipin synthase (CMP-forming) (CLS, Q9VBN4)

## Metabolites
Arachidonyl-CoA; CDP-DG(18:1(9Z)/20:4(5Z,8Z,11Z,14Z)); CDP-DG(20:4(8Z,11Z,14Z,17Z)/22:1(13Z)); CL(18:1(9Z)/20:4(5Z,8Z,11Z,14Z)/20:4(8Z,11Z,14Z,17Z)/22:1(13Z)); Coenzyme A; Cytidine monophosphate; Cytidine triphosphate; Dihydroxyacetone phosphate; Glycerol 3-phosphate; Hydrogen Ion; LPA(18:1(9Z)/0:0); NAD; NADH; Oleoyl-CoA; PA(18:1(9Z)/20:4(5Z,8Z,11Z,14Z)); PG(18:1(9Z)/20:4(5Z,8Z,11Z,14Z)); PGP(18:1(9Z)/20:4(5Z,8Z,11Z,14Z)); Phosphate; Pyrophosphate; Water

## Reactions
1. NADH + Dihydroxyacetone phosphate + Hydrogen Ion => NAD + Glycerol 3-phosphate; enzyme: Glycerol-3-phosphate dehydrogenase [NAD(+)], cytoplasmic (Gpdh)
2. Oleoyl-CoA + Glycerol 3-phosphate => Coenzyme A + LPA(18:1(9Z)/0:0); enzyme: BcDNA.GH07066 (mino)
3. LPA(18:1(9Z)/0:0) + Arachidonyl-CoA => PA(18:1(9Z)/20:4(5Z,8Z,11Z,14Z)) + Coenzyme A; enzyme: 1-acyl-sn-glycerol-3-phosphate acyltransferase (Agpat1)
4. Transport: PA(18:1(9Z)/20:4(5Z,8Z,11Z,14Z)) [Mitochondrial Outer Membrane] => PA(18:1(9Z)/20:4(5Z,8Z,11Z,14Z)) [Mitochondrial Inner Membrane]
5. PA(18:1(9Z)/20:4(5Z,8Z,11Z,14Z)) + Cytidine triphosphate => CDP-DG(18:1(9Z)/20:4(5Z,8Z,11Z,14Z)) + Pyrophosphate; enzyme: Phosphatidate cytidylyltransferase (CdsA-RA); EC 2.7.7.41
6. CDP-DG(18:1(9Z)/20:4(5Z,8Z,11Z,14Z)) + Glycerol 3-phosphate => Cytidine monophosphate + PGP(18:1(9Z)/20:4(5Z,8Z,11Z,14Z)); enzyme: CDP-diacylglycerol--glycerol-3-phosphate 3-phosphatidyltransferase (PL D); EC 2.7.8.5
7. Water + PGP(18:1(9Z)/20:4(5Z,8Z,11Z,14Z)) => Phosphate + PG(18:1(9Z)/20:4(5Z,8Z,11Z,14Z)); enzyme: Phosphatidylglycerophosphatase and protein-tyrosine phosphatase 1 (PTPMT1)
8. CDP-DG(20:4(8Z,11Z,14Z,17Z)/22:1(13Z)) + PG(18:1(9Z)/20:4(5Z,8Z,11Z,14Z)) => Cytidine monophosphate + CL(18:1(9Z)/20:4(5Z,8Z,11Z,14Z)/20:4(8Z,11Z,14Z,17Z)/22:1(13Z)); enzyme: Probable cardiolipin synthase (CMP-forming) (CLS)

## Linked pathways
Glycolysis via Dihydroxyacetone phosphate